A KEGG organism pathway
Organism: Psychrobacter sp. YP14 (Prokaryotes > Bacteria > other Gammaproteobacteria > Psychrobacter)
Projected from a reference pathway through KEGG orthologs, so not all of it need apply to this organism.

[Genes]
  DLE54_09575: DNA mismatch repair protein MutS [K03555]
  DLE54_04115: ATPase [K03572]
  DLE54_01270: ATP-dependent helicase [K03657; EC 5.6.2.4]
  DLE54_06280: exodeoxyribonuclease VII large subunit [K03601; EC 3.1.11.6]
  DLE54_05350: DNA polymerase III subunit epsilon [K10857; EC 3.1.11.-]
  recJ (DLE54_03960): single-stranded-DNA-specific exonuclease RecJ [K07462; EC 3.1.-.-]
  DLE54_09440: single-stranded DNA-binding protein [K03111]
  DLE54_06015: DNA polymerase III subunit alpha [K02337; EC 2.7.7.7]
  DLE54_00010: DNA polymerase III subunit beta [K02338; EC 2.7.7.7]
  DLE54_06715: DNA polymerase III subunit gamma/tau [K02343; EC 2.7.7.7]
  holA (DLE54_08595): DNA polymerase III subunit delta [K02340; EC 2.7.7.7]
  DLE54_06390: DNA polymerase III subunit delta' [K02341; EC 2.7.7.7]
  DLE54_02830: 3'-5' exonuclease [K02342; EC 2.7.7.7]
  DLE54_04460: DNA polymerase III subunit epsilon [K14159; EC 3.1.26.4, 2.7.7.7]
  DLE54_00295: DNA polymerase III subunit chi [K02339; EC 2.7.7.7]
  ligA (DLE54_02430): DNA ligase [K01972; EC 6.5.1.2]
  DLE54_11975: modification methylase [K06223; EC 2.1.1.72]

The pathway described above: Mismatch repair - Psychrobacter sp. YP14
KEGG pathway psyy03430
Class: Genetic Information Processing > Replication and repair
